One subsystem of SRR9221899.asm1 (Gibbons-Lab/2021_microbiome_course_data), a genome-scale metabolic model of an organism or community that the file does not name: 7 reactions and 8 genes.
The model file names no subsystems; reactions are grouped by the subsystem or pathway that their identifiers have in BiGG, VMH, KEGG or MetaCyc, so a group may be only a fragment of its pathway.

1. Galactose-6-phosphate isomerase
   D-Galactose 6-phosphate <-> D-Tagatose 6-phosphate  (cytosol)
   Genes: k79_116_5
   MetaNetX MNXR99928

2. CT6PT
   CTP + D-Tagatose 6-phosphate -> CDP + H+ + D-Tagatose 1,6-biphosphate  (cytosol)
   Genes: k79_83_84

3. IT6PT
   ITP + D-Tagatose 6-phosphate -> H+ + IDP + D-Tagatose 1,6-biphosphate  (cytosol)
   Genes: k79_116_29 or k79_71_31

4. UT6PT
   D-Tagatose 6-phosphate + UTP -> H+ + D-Tagatose 1,6-biphosphate + UDP  (cytosol)
   Genes: k79_83_84

5. Aldose 1-epimerase (galactose), EC 5.1.3.3
   Beta D-Galactose -> D-Galactose  (cytosol)
   Genes: k79_54_52 or k79_85_8
   Rhea 28675, 28676; MetaNetX MNXR99987

6. Galactose 1 phosphate uridylyltransferase, EC 2.7.7.10, 2.7.7.64
   Alpha-D-Galactose 1-phosphate + H+ + UTP <-> Diphosphate + UDPgalactose  (cytosol)
   Genes: k79_54_49
   Rhea 14209, 14210; KEGG R00502; MetaNetX MNXR100014

7. Raffinose galactohydrolase, EC 3.2.1.22
   H2O + Raffinose -> D-Galactose + Sucrose  (cytosol)
   Genes: k79_35_15
   KEGG R01103, R06070; MetaNetX MNXR103419

Genes: k79_83_84, k79_116_5, k79_54_52, k79_85_8, k79_54_49, k79_116_29, k79_71_31, k79_35_15

Subsystem: Galactose metabolism